Metabolic pathways - Agrobacterium sp. RAC06 (part 8 of 9)
KEGG pathway agc01100
Organism: Agrobacterium sp. RAC06 (Prokaryotes > Bacteria > Alphaproteobacteria > Agrobacterium)
Genes are placed on KEGG's reference pathway by orthology. The organism may not use every step.

Further reactions
- Nicotinate D-ribonucleotide <=> Nicotinate D-ribonucleoside. Nicotinate D-ribonucleotide + H2O <=> Nicotinate D-ribonucleoside + Orthophosphate (R03346, EC 3.1.3.5). Catalysed by 5'/3'-nucleotidase: surE; 5'-nucleotidase / UDP-sugar diphosphatase: BSY240_3981.
- Nicotinate D-ribonucleoside <=> Nicotinate. Nicotinate D-ribonucleoside + Orthophosphate <=> Nicotinate + alpha-D-Ribose 1-phosphate + H+ (R02295, EC 2.4.2.1). Catalysed by purine-nucleoside phosphorylase: BSY240_2622.
- NAD+ <=> NADP+. ATP + NAD+ <=> ADP + NADP+ (R00104, EC 2.7.1.23). Catalysed by NAD+ kinase: BSY240_1016.
- NAD+ <=> NADP+. NADPH + NAD+ <=> NADP+ + NADH (R00112, EC 1.6.1.1). Catalysed by NAD(P) transhydrogenase: BSY240_795.
- NAD+ <=> NADP+. NADPH + NAD+ + H+ <=> NADP+ + NADH + H+ (R13176, EC 7.1.1.1). Catalysed by proton-translocating NAD(P)+ transhydrogenase subunit alpha: pntA (BSY240_3814); proton-translocating NAD(P)+ transhydrogenase subunit beta: BSY240_3815.
- dGDP <=> dGTP. dGTP + Pyruvate <=> dGDP + Phosphoenolpyruvate (R01858, EC 2.7.1.40). Catalysed by pyruvate kinase: BSY240_2307, pyk.
- dGDP <=> dGMP. ATP + dGMP <=> ADP + dGDP (R02090, EC 2.7.4.8). Catalysed by guanylate kinase: gmk.
- dCDP <=> dCMP. ATP + dCMP <=> ADP + dCDP (R01665, EC 2.7.4.25). Catalysed by CMP/dCMP kinase: cmk.
- Links Enzyme N6-(lipoyl)lysine + 4-Methyl-2-oxopentanoate and [Dihydrolipoyllysine-residue (2-methylpropanoyl)transferase] S-(3-methylbutanoyl)dihydrolipoyllysine. 4-Methyl-2-oxopentanoate + Enzyme N6-(lipoyl)lysine <=> [Dihydrolipoyllysine-residue (2-methylpropanoyl)transferase] S-(3-methylbutanoyl)dihydrolipoyllysine + CO2 (R01702, EC 1.2.4.4). Catalysed by 2-oxoisovalerate dehydrogenase E1 component subunit alpha: BSY240_3565; 2-oxoisovalerate dehydrogenase E1 component subunit beta: BSY240_3564.
- 2-(alpha-D-Mannosyl)-3-phosphoglycerate <=> 2-O-(alpha-D-Mannosyl)-D-glycerate. 2-(alpha-D-Mannosyl)-3-phosphoglycerate + H2O <=> 2-O-(alpha-D-Mannosyl)-D-glycerate + Orthophosphate (R05790, EC 3.1.3.70). Catalysed by mannosyl-3-phosphoglycerate phosphatase: BSY240_1012.
- L-Alanine <=> Pyruvate. L-Alanine + NAD+ + H2O <=> Pyruvate + Ammonia + NADH + H+ (R00396, EC 1.4.1.1). Catalysed by alanine dehydrogenase: ald (BSY240_905).
- L-Alanine <=> D-Alanine (R00401, EC 5.1.1.1). Catalysed by alanine racemase: alr (BSY240_1247).
- 2,3-Dihydroxytoluene <=> 2-Hydroxy-6-keto-2,4-heptadienoate. 2,3-Dihydroxytoluene + Oxygen <=> 2-Hydroxy-6-keto-2,4-heptadienoate (R04089, EC 1.13.11.2). Catalysed by catechol 2,3-dioxygenase: BSY240_1598, BSY240_1754.
- Formate <=> CO2. Formate + NAD+ <=> H+ + CO2 + NADH (R00519, EC 1.17.1.9). Catalysed by formate dehydrogenase major subunit: BSY240_3146; formate dehydrogenase iron-sulfur subunit: BSY240_3145; formate dehydrogenase subunit delta: BSY240_3148; formate dehydrogenase subunit gamma: BSY240_3144.
- 4-Guanidinobutanamide <=> 4-Guanidinobutanoate. 4-Guanidinobutanamide + H2O <=> 4-Guanidinobutanoate + Ammonia (R03180, EC 3.5.1.4). Catalysed by amidase: BSY240_3829, BSY240_4421, BSY240_4457.
- D-Arginine <=> 5-Guanidino-2-oxopentanoate. D-Arginine + 2-Oxo acid <=> 5-Guanidino-2-oxopentanoate + D-Amino acid (R02924, EC 2.6.1.21). Catalysed by D-alanine transaminase: BSY240_675.
- Indole <=> L-Tryptophan. L-Serine + Indole <=> L-Tryptophan + H2O (R00674, EC 4.2.1.20). Catalysed by tryptophan synthase alpha chain: trpA; tryptophan synthase beta chain: trpB.
- 3-Dehydroshikimate <=> Shikimate. Shikimate + NAD+ <=> 3-Dehydroshikimate + NADH + H+ (R06847, EC 1.1.1.24). Catalysed by quinate/shikimate dehydrogenase (NAD+): BSY240_2611.
- Pyridoxal phosphate <=> Pyridoxamine phosphate. Pyridoxamine phosphate + H2O + Oxygen <=> Pyridoxal phosphate + Ammonia + Hydrogen peroxide (R00277, EC 1.4.3.5). Catalysed by pyridoxamine 5'-phosphate oxidase: pdxH.
- Pyridoxamine phosphate <=> Pyridoxamine. ATP + Pyridoxamine <=> ADP + Pyridoxamine phosphate (R02493, EC 2.7.1.35). Catalysed by pyridoxine kinase: BSY240_2892.
- D-Gluconic acid <=> D-Glucono-1,5-lactone. D-Glucono-1,5-lactone + H2O <=> D-Gluconic acid (R01519, EC 3.1.1.17). Catalysed by gluconolactonase: BSY240_2225, BSY240_2808.
- D-Glucono-1,5-lactone <=> D-Glucose. D-Glucose + Ubiquinone <=> D-Glucono-1,5-lactone + Ubiquinol (R06620, EC 1.1.5.2). Catalysed by quinoprotein glucose dehydrogenase: BSY240_238.
- D-Gluconic acid <=> 6-Phospho-D-gluconate. ATP + D-Gluconic acid <=> ADP + 6-Phospho-D-gluconate (R01737, EC 2.7.1.12). Catalysed by gluconokinase: BSY240_2051.
- 2-Dehydro-3-deoxy-D-gluconate <=> (4S)-4,6-Dihydroxy-2,5-dioxohexanoate. 2-Dehydro-3-deoxy-D-gluconate + NAD+ <=> (4S)-4,6-Dihydroxy-2,5-dioxohexanoate + NADH + H+ (R01542, EC 1.1.1.127). Catalysed by 2-dehydro-3-deoxy-D-gluconate 5-dehydrogenase: kduD (BSY240_2232).
- O-Phospho-L-serine <=> L-Cysteine. O-Phospho-L-serine + Hydrogen sulfide <=> L-Cysteine + Orthophosphate (R07274, EC 2.5.1.47). Catalysed by cysteine synthase: BSY240_898.
- Thiamine <=> 5-(2-Hydroxyethyl)-4-methylthiazole + 4-Amino-5-hydroxymethyl-2-methylpyrimidine. Thiamine + H2O <=> 4-Amino-5-hydroxymethyl-2-methylpyrimidine + 5-(2-Hydroxyethyl)-4-methylthiazole + H+ (R02133, EC 3.5.99.2). Catalysed by thiaminase (transcriptional activator TenA): BSY240_70.
- 4-Amino-5-aminomethyl-2-methylpyrimidine <=> 4-Amino-5-hydroxymethyl-2-methylpyrimidine. 4-Amino-5-aminomethyl-2-methylpyrimidine + H2O <=> 4-Amino-5-hydroxymethyl-2-methylpyrimidine + Ammonia (R09993, EC 3.5.99.2). Catalysed by thiaminase (transcriptional activator TenA): BSY240_70.
- Thymine <=> Thymidine. Thymidine + Orthophosphate <=> Thymine + 2-Deoxy-D-ribose 1-phosphate (R01570, EC 2.4.2.4). Catalysed by thymidine phosphorylase: deoA (BSY240_2624).
- Thymidine <=> dTMP. ATP + Thymidine <=> ADP + dTMP (R01567, EC 2.7.1.21). Catalysed by thymidine kinase: BSY240_240.
- dTTP <=> dTMP. dTTP + H2O <=> dTMP + Diphosphate (R11323, EC 3.6.1.9, 3.6.1.-). Catalysed by nucleoside triphosphate diphosphatase: BSY240_669; nucleoside triphosphate pyrophosphatase: maf, BSY240_2867.
- Thymidine <=> dTMP. dTMP + H2O <=> Thymidine + Orthophosphate (R01569, EC 3.1.3.5, 3.1.3.89). Catalysed by 5'/3'-nucleotidase: surE; 5'-nucleotidase: BSY240_1279; 5'-nucleotidase / UDP-sugar diphosphatase: BSY240_3981.
- 3-Hydroxypimeloyl-CoA <=> 3-Oxopimeloyl-CoA. 3-Hydroxypimeloyl-CoA + NAD+ <=> 3-Oxopimeloyl-CoA + NADH + H+ (R05305, EC 1.1.1.35). Catalysed by 3-hydroxyacyl-CoA dehydrogenase / enoyl-CoA hydratase / 3-hydroxybutyryl-CoA epimerase: BSY240_2310.
- Biotin <=> Biotinyl-5'-AMP. ATP + Biotin <=> Diphosphate + Biotinyl-5'-AMP (R01074, EC 6.3.4.15). Catalysed by BirA family transcriptional regulator, biotin operon repressor / biotin---[acetyl-CoA-carboxylase] ligase: BSY240_1084.
- Biotinyl-5'-AMP <=> Holo-[carboxylase]. Biotinyl-5'-AMP + Apo-[carboxylase] <=> AMP + Holo-[carboxylase] (R05145, EC 6.3.4.15). Catalysed by BirA family transcriptional regulator, biotin operon repressor / biotin---[acetyl-CoA-carboxylase] ligase: BSY240_1084.
- (S)-Allantoin <=> (R)(-)-Allantoin (R03925, EC 5.1.99.3). Catalysed by allantoin racemase: BSY240_3698.
- (S)-Ureidoglycine <=> (S)-Ureidoglycolate. (S)-Ureidoglycine + H2O <=> (S)-Ureidoglycolate + Ammonia (R05554, EC 3.5.3.26). Catalysed by (S)-ureidoglycine aminohydrolase: BSY240_3480.
- (S)-Ureidoglycolate <=> Urea. (S)-Ureidoglycolate <=> Glyoxylate + Urea (R00776, EC 4.3.2.3). Catalysed by ureidoglycolate lyase: BSY240_4216.
- Urea-1-carboxylate <=> CO2. Urea-1-carboxylate + H2O <=> 2 CO2 + 2 Ammonia (R00005, EC 3.5.1.54). Catalysed by allophanate hydrolase: atzF (BSY240_4746).
- Urea <=> HCO3-. Urea + 2 H2O <=> HCO3- + 2 Ammonia (R13420, EC 3.5.1.5). Catalysed by urease subunit alpha: ureC (BSY240_4151); urease subunit beta: ureB (BSY240_4148); urease subunit gamma: ureA1 (BSY240_4147).
- HCO3- <=> CO2. HCO3- + H+ <=> CO2 + H2O (R10092, EC 4.2.1.1). Catalysed by carbonic anhydrase: BSY240_2893.
- Maltose <=> D-Glucose. Maltose + H2O <=> 2 D-Glucose (R00028, EC 3.2.1.20). Catalysed by alpha-glucosidase: BSY240_2097, BSY240_4239.
- 4a-Hydroxytetrahydrobiopterin <=> Dihydrobiopterin. 4a-Hydroxytetrahydrobiopterin <=> Dihydrobiopterin + H2O (R04734, EC 4.2.1.96). Catalysed by 4a-hydroxytetrahydrobiopterin dehydratase: BSY240_3079.
- Tetrahydrobiopterin <=> 7,8-Dihydrobiopterin. Tetrahydrobiopterin + NADP+ <=> 7,8-Dihydrobiopterin + NADPH + H+ (R11765, EC 1.5.1.3). Catalysed by dihydrofolate reductase: BSY240_251.
- L-Ornithine <=> L-Proline. L-Ornithine <=> L-Proline + Ammonia (R00671, EC 4.3.1.12). Catalysed by ornithine cyclodeaminase: BSY240_2216.
- Naringenin <=> Naringenin 7-O-beta-D-glucoside. Naringenin 7-O-beta-D-glucoside + H2O <=> Naringenin + beta-D-Glucose (R13081, EC 3.2.1.21). Catalysed by beta-glucosidase: bglB; beta-glucosidase: BSY240_3889.
- 1-Hydroxy-1,2-dihydrolycopene <=> 3,4-Dihydroanhydrorhodovibrin. 1-Hydroxy-1,2-dihydrolycopene + S-Adenosyl-L-methionine <=> 3,4-Dihydroanhydrorhodovibrin + S-Adenosyl-L-homocysteine (R07527, EC 2.1.1.210). Catalysed by demethylspheroidene O-methyltransferase: BSY240_3670.
- 3,4-Dihydroanhydrorhodovibrin <=> 3',4'-Dihydrorhodovibrin. 3,4-Dihydroanhydrorhodovibrin + H2O <=> 3',4'-Dihydrorhodovibrin (R07528, EC 4.2.1.131). Catalysed by carotenoid 1,2-hydratase: BSY240_3674.
- 3',4'-Dihydrorhodovibrin <=> 3,4,3',4'-Tetrahydrospirilloxanthin. 3',4'-Dihydrorhodovibrin + S-Adenosyl-L-methionine <=> 3,4,3',4'-Tetrahydrospirilloxanthin + S-Adenosyl-L-homocysteine (R07529, EC 2.1.1.210). Catalysed by demethylspheroidene O-methyltransferase: BSY240_3670.
- (2R)-3-Sulfolactate <=> 3-Sulfopyruvate. (2R)-3-Sulfolactate + NADP+ <=> 3-Sulfopyruvate + NADPH + H+ (R07137, EC 1.1.1.338). Catalysed by (2R)-3-sulfolactate dehydrogenase (NADP+): BSY240_4080.
- (S)-4-Hydroxymandelonitrile <=> Dhurrin. Dhurrin + H2O <=> (S)-4-Hydroxymandelonitrile + beta-D-Glucose (R10035, EC 3.2.1.21). Catalysed by beta-glucosidase: bglB; beta-glucosidase: BSY240_3889.
- Reduced FMN <=> Dimethylbenzimidazole. Reduced FMN + Oxygen <=> Dimethylbenzimidazole + D-Erythrose 4-phosphate + H2O (R09083, EC 1.13.11.79). Catalysed by 5,6-dimethylbenzimidazole synthase: bluB (BSY240_349).
- Reduced FMN <=> Prenylated FMNH2. Dimethylallyl phosphate + Reduced FMN <=> Prenylated FMNH2 + Orthophosphate (R11225, EC 2.5.1.129). Catalysed by flavin prenyltransferase: BSY240_91.
- S-(Hydroxymethyl)glutathione <=> S-Formylglutathione. S-(Hydroxymethyl)glutathione + NAD+ <=> S-Formylglutathione + NADH + H+ (R06983, EC 1.1.1.284). Catalysed by S-(hydroxymethyl)glutathione dehydrogenase / alcohol dehydrogenase: BSY240_476.
- S-Formylglutathione <=> Formate. S-Formylglutathione + H2O <=> Formate + Glutathione (R00527, EC 3.1.2.12). Catalysed by S-formylglutathione hydrolase: fghA (BSY240_473).
- Methylamine <=> N-Methyl-L-glutamate. Methylamine + L-Glutamate <=> Ammonia + N-Methyl-L-glutamate (R01586, EC 2.1.1.21). Catalysed by methylamine---glutamate N-methyltransferase subunit A: BSY240_3623; methylamine---glutamate N-methyltransferase subunit B: BSY240_3622; methylamine---glutamate N-methyltransferase subunit C: BSY240_3621.
- N-Methyl-L-glutamate <=> Formaldehyde. N-Methyl-L-glutamate + Acceptor + H2O <=> L-Glutamate + Formaldehyde + Reduced acceptor (R00609, EC 1.5.99.5). Catalysed by methylglutamate dehydrogenase subunit A: BSY240_4120; methylglutamate dehydrogenase subunit B: BSY240_4121; methylglutamate dehydrogenase subunit C: BSY240_4122; methylglutamate dehydrogenase subunit D: BSY240_4123.
- D-Galacturonate <=> D-Galactaro-1,5-lactone. D-Galacturonate + NAD+ <=> D-Galactaro-1,5-lactone + NADH + H+ (R10841, EC 1.1.1.203). Catalysed by uronate dehydrogenase: BSY240_2208, BSY240_4503.
- D-Galactaro-1,5-lactone <=> D-Galactaro-1,4-lactone (R10846, EC 5.4.1.4). Catalysed by D-galactarolactone isomerase: BSY240_2212.
- D-Galactaro-1,4-lactone <=> 5-Dehydro-4-deoxy-D-glucarate (R10847, EC 5.5.1.27). Catalysed by D-galactarolactone cycloisomerase: BSY240_2211.
- Molybdoenzyme molybdenum cofactor <=> Guanylyl molybdenum cofactor. Molybdoenzyme molybdenum cofactor + GTP <=> Guanylyl molybdenum cofactor + Diphosphate (R11581, EC 2.7.7.77). Catalysed by molybdenum cofactor guanylyltransferase: mobA (BSY240_321).
- Ureidoacrylate <=> Aminoacrylate. Ureidoacrylate + H2O <=> Aminoacrylate + Carbamate (R09980, EC 3.5.1.110). Catalysed by ureidoacrylate peracid hydrolase: rutB.
- 5-Oxoproline <=> L-Glutamate. ATP + 5-Oxoproline + 2 H2O <=> ADP + Orthophosphate + L-Glutamate (R00251, EC 3.5.2.9). Catalysed by 5-oxoprolinase (ATP-hydrolysing) subunit A: BSY240_2179, BSY240_4527.
- Propanoate <=> Propanoyl-CoA. ATP + Propanoate + CoA <=> AMP + Diphosphate + Propanoyl-CoA (R00925, EC 6.2.1.1, 6.2.1.17). Catalysed by acetyl-CoA synthetase: acs, BSY240_3234; propionyl-CoA synthetase: BSY240_2881.
- Propanoate <=> Propanoyl phosphate. ATP + Propanoate <=> ADP + Propanoyl phosphate (R01353, EC 2.7.2.1). Catalysed by acetate kinase: ackA.
- D-Tagatose 6-phosphate <=> D-Tagatose 1,6-bisphosphate. D-Tagatose 6-phosphate + ATP <=> D-Tagatose 1,6-bisphosphate + ADP (R03236, EC 2.7.1.11). Catalysed by 6-phosphofructokinase 2: BSY240_3420.
- D-Tagatose 6-phosphate <=> D-Tagatose 1,6-bisphosphate. CTP + D-Tagatose 6-phosphate <=> CDP + D-Tagatose 1,6-bisphosphate (R03237, EC 2.7.1.11). Catalysed by 6-phosphofructokinase 2: BSY240_3420.
- D-Tagatose 6-phosphate <=> D-Tagatose 1,6-bisphosphate. UTP + D-Tagatose 6-phosphate <=> UDP + D-Tagatose 1,6-bisphosphate (R03238, EC 2.7.1.11). Catalysed by 6-phosphofructokinase 2: BSY240_3420.
- D-Tagatose 6-phosphate <=> D-Tagatose 1,6-bisphosphate. ITP + D-Tagatose 6-phosphate <=> IDP + D-Tagatose 1,6-bisphosphate (R03239, EC 2.7.1.11). Catalysed by 6-phosphofructokinase 2: BSY240_3420.
- myo-Inositol 4-phosphate <=> myo-Inositol. myo-Inositol 4-phosphate + H2O <=> myo-Inositol + Orthophosphate (R01186, EC 3.1.3.25). Catalysed by myo-inositol-1(or 4)-monophosphatase: BSY240_1807, BSY240_1931, BSY240_2025, BSY240_4012.
- Glycerone <=> Glycerone phosphate. Phosphoenolpyruvate + Glycerone <=> Pyruvate + Glycerone phosphate (R01012, EC 2.7.1.121). Catalysed by phosphoenolpyruvate---glycerone phosphotransferase subunit DhaK: BSY240_4609; phosphoenolpyruvate---glycerone phosphotransferase subunit DhaL: BSY240_4610.
- N-Carbamoylputrescine <=> Putrescine. N-Carbamoylputrescine + H2O <=> Putrescine + CO2 + Ammonia (R01152, EC 3.5.1.53). Catalysed by N-carbamoylputrescine amidase: aguB (BSY240_2050).
- 4-Aminobutyraldehyde <=> 4-Aminobutanoate. 4-Aminobutyraldehyde + NADP+ + H2O <=> 4-Aminobutanoate + NADPH + H+ (R01986, EC 1.2.1.3). Catalysed by aldehyde dehydrogenase (NAD+): BSY240_2780, BSY240_4093.
- 4-Aminobutyraldehyde <=> 4-Aminobutanoate. 4-Aminobutyraldehyde + NAD+ + H2O <=> 4-Aminobutanoate + NADH + H+ (R02549, EC 1.2.1.19, 1.2.1.3). Catalysed by aldehyde dehydrogenase (NAD+): BSY240_2780, BSY240_4093; aminobutyraldehyde dehydrogenase: BSY240_3854.
- Putrescine <=> 4-Aminobutyraldehyde. Putrescine + Pyruvate <=> 4-Aminobutyraldehyde + L-Alanine (R08714, EC 2.6.1.113). Catalysed by putrescine---pyruvate transaminase: BSY240_1334.
- Carboxyspermidine <=> Spermidine. Carboxyspermidine <=> Spermidine + CO2 (R09081, EC 4.1.1.96). Catalysed by carboxynorspermidine decarboxylase: BSY240_4310.
- Spermidine <=> Putrescine. Spermidine + Oxygen + H2O <=> Putrescine + 3-Aminopropanal + Hydrogen peroxide (R09077, EC 1.5.3.17). Catalysed by polyamine oxidase: BSY240_941.
- 3,4-Dihydroxymandelaldehyde <=> 3,4-Dihydroxyphenylethyleneglycol. 3,4-Dihydroxyphenylethyleneglycol + NAD+ <=> 3,4-Dihydroxymandelaldehyde + NADH + H+ (R04880, EC 1.1.1.1). Catalysed by alcohol dehydrogenase: BSY240_153; S-(hydroxymethyl)glutathione dehydrogenase / alcohol dehydrogenase: BSY240_476; alcohol dehydrogenase, propanol-preferring: BSY240_1869.
- Creatinine <=> Creatine. Creatinine + H2O <=> Creatine (R01884, EC 3.5.2.10). Catalysed by creatinine amidohydrolase: BSY240_3363, BSY240_3917.
- Creatinine <=> N-Methylhydantoin. Creatinine + H2O <=> N-Methylhydantoin + Ammonia (R02922, EC 3.5.4.21). Catalysed by cytosine/creatinine deaminase: BSY240_16, BSY240_3358, BSY240_4461.
- L-Glutamate 5-semialdehyde <=> L-Glutamate. L-Glutamate 5-semialdehyde + NAD+ + H2O <=> L-Glutamate + NADH + H+ (R00245, EC 1.2.1.88). Catalysed by RHH-type transcriptional regulator, proline utilization regulon repressor / proline dehydrogenase / delta 1-pyrroline-5-carboxylate dehydrogenase: putA.
- 3'-Phosphoadenylyl sulfate <=> Adenylyl sulfate. 3'-Phosphoadenylyl sulfate + H2O <=> Adenylyl sulfate + Orthophosphate (R00508, EC 3.1.3.7). Catalysed by 3'(2'), 5'-bisphosphate nucleotidase: cysQ (BSY240_4119).
- Parapyruvate <=> Pyruvate. Parapyruvate <=> 2 Pyruvate (R00008, EC 4.1.3.17). Catalysed by 4-hydroxy-4-methyl-2-oxoglutarate aldolase: BSY240_4731.
- Galactitol <=> D-Tagatose. Galactitol + NAD+ <=> D-Tagatose + NADH + H+ (R02928, EC 1.1.1.16). Catalysed by galactitol 2-dehydrogenase / sorbitol dehydrogenase: BSY240_2751.
- D-Galactose <=> D-Galactono-1,4-lactone. D-Galactose + NAD+ <=> D-Galactono-1,4-lactone + NADH + H+ (R01094, EC 1.1.1.48). Catalysed by D-galactose 1-dehydrogenase: BSY240_2904.
- D-Galactose <=> D-Galactono-1,4-lactone. D-Galactose + NADP+ <=> D-Galactono-1,4-lactone + NADPH + H+ (R01097, EC 1.1.1.48). Catalysed by D-galactose 1-dehydrogenase: BSY240_2904.
- UDP-L-arabinose <=> UDP-L-arabinofuranose (R09009, EC 5.4.99.9). Catalysed by UDP-galactopyranose mutase: glf.
- Arabinan <=> L-Arabinose. Arabinan + H2O <=> Arabinan + L-Arabinose (R01762, EC 3.2.1.55). Catalysed by alpha-L-arabinofuranosidase: BSY240_3608.
- Lactose <=> alpha-D-Glucose + D-Galactose. Lactose + H2O <=> alpha-D-Glucose + D-Galactose (R01678, EC 3.2.1.23). Catalysed by beta-galactosidase: lacZ (BSY240_3353).
- Raffinose <=> Sucrose. Raffinose + H2O <=> D-Galactose + Sucrose (R01103, EC 3.2.1.22). Catalysed by alpha-galactosidase: BSY240_3039.
- Raffinose <=> Melibiose. Raffinose + H2O <=> Melibiose + D-Fructose (R02410, EC 3.2.1.26). Catalysed by beta-fructofuranosidase: BSY240_2308.
- Melibiose <=> D-Glucose. Melibiose + H2O <=> D-Galactose + D-Glucose (R01101, EC 3.2.1.22). Catalysed by alpha-galactosidase: BSY240_3039.
- Stachyose <=> D-Gal alpha 1->6D-Gal alpha 1->6D-Glucose. Stachyose + H2O <=> D-Gal alpha 1->6D-Gal alpha 1->6D-Glucose + D-Fructose (R03635, EC 3.2.1.26). Catalysed by beta-fructofuranosidase: BSY240_2308.
- D-Gal alpha 1->6D-Gal alpha 1->6D-Glucose <=> D-Galactose. D-Gal alpha 1->6D-Gal alpha 1->6D-Glucose + H2O <=> D-Galactose + Melibiose (R05549, EC 3.2.1.22). Catalysed by alpha-galactosidase: BSY240_3039.
- Raffinose <=> Stachyose. Stachyose + H2O <=> Raffinose + D-Galactose (R03634, EC 3.2.1.22). Catalysed by alpha-galactosidase: BSY240_3039.
- sn-Glycerol 3-phosphate <=> Glycerone phosphate. sn-Glycerol 3-phosphate + NAD+ <=> Glycerone phosphate + NADH + H+ (R00842, EC 1.1.1.94). Catalysed by glycerol-3-phosphate dehydrogenase (NAD(P)+): BSY240_3105.
- sn-Glycerol 3-phosphate <=> Glycerone phosphate. sn-Glycerol 3-phosphate + NADP+ <=> Glycerone phosphate + NADPH + H+ (R00844, EC 1.1.1.94). Catalysed by glycerol-3-phosphate dehydrogenase (NAD(P)+): BSY240_3105.
- sn-Glycerol 3-phosphate <=> Glycerol. ATP + Glycerol <=> ADP + sn-Glycerol 3-phosphate (R00847, EC 2.7.1.30). Catalysed by glycerol kinase: glpK (BSY240_2728).
- sn-Glycerol 3-phosphate <=> Glycerone phosphate. sn-Glycerol 3-phosphate + FAD <=> Glycerone phosphate + FADH2 (R00848, EC 1.1.5.3). Catalysed by glycerol-3-phosphate dehydrogenase: BSY240_1968, BSY240_2735.
- sn-Glycerol 3-phosphate <=> 1-Acyl-sn-glycerol 3-phosphate. Acyl phosphate + sn-Glycerol 3-phosphate <=> 1-Acyl-sn-glycerol 3-phosphate + Orthophosphate (R12241, EC 2.3.1.275). Catalysed by acyl phosphate:glycerol-3-phosphate acyltransferase: plsY (BSY240_1062).
- 1,2-Diacyl-sn-glycerol <=> Phosphatidate. ATP + 1,2-Diacyl-sn-glycerol <=> ADP + Phosphatidate (R02240, EC 2.7.1.107). Catalysed by diacylglycerol kinase (ATP): BSY240_306; diacylglycerol kinase (ATP): BSY240_1633.
- N-Acetyl-D-glucosamine 6-phosphate <=> D-Glucosamine 6-phosphate. N-Acetyl-D-glucosamine 6-phosphate + H2O <=> D-Glucosamine 6-phosphate + Acetate (R02059, EC 3.5.1.25). Catalysed by N-acetylglucosamine-6-phosphate deacetylase: nagA (BSY240_3702).
- Lactosylceramide <=> Globotriaosylceramide. H2O + Globotriaosylceramide <=> D-Galactose + Lactosylceramide (R05961, EC 3.2.1.22). Catalysed by alpha-galactosidase: BSY240_3039.
- Globotriaosylceramide <=> Globoside. H2O + Globoside <=> N-Acetyl-D-galactosamine + Globotriaosylceramide (R05963, EC 3.2.1.52). Catalysed by hexosaminidase: BSY240_3717.
- GM3 <=> GM2. GM2 + H2O <=> GM3 + N-Acetyl-D-galactosamine (R06004, EC 3.2.1.52). Catalysed by hexosaminidase: BSY240_3717.
- 5-Dehydro-4-deoxy-D-glucuronate <=> (4S)-4,6-Dihydroxy-2,5-dioxohexanoate (R04383, EC 5.3.1.17). Catalysed by 4-deoxy-L-threo-5-hexosulose-uronate ketol-isomerase: BSY240_3748.
- CDP-diacylglycerol <=> Phosphatidylglycerophosphate. CDP-diacylglycerol + sn-Glycerol 3-phosphate <=> CMP + Phosphatidylglycerophosphate (R01801, EC 2.7.8.5). Catalysed by CDP-diacylglycerol---glycerol-3-phosphate 3-phosphatidyltransferase: pgsA (BSY240_1207).
- Cardiolipin <=> Phosphatidylglycerol. 2 Phosphatidylglycerol <=> Cardiolipin + Glycerol (R07390, EC 2.7.8.-). Catalysed by cardiolipin synthase A/B: cls (BSY240_214).
- D-Glucose 6-phosphate <=> D-Glucose. ATP + D-Glucose <=> ADP + D-Glucose 6-phosphate (R00299, EC 2.7.1.2). Catalysed by glucokinase: glk.
- D-Glucose 6-phosphate <=> D-Fructose 6-phosphate (R00771, EC 5.3.1.9). Catalysed by glucose-6-phosphate isomerase: BSY240_2357.
- D-Ornithine <=> 5-Amino-2-oxopentanoic acid. D-Ornithine + 2-Oxo acid <=> 5-Amino-2-oxopentanoic acid + D-Amino acid (R02459, EC 2.6.1.21). Catalysed by D-alanine transaminase: BSY240_675.
- Lactosylceramide <=> Glucosylceramide. Lactosylceramide + H2O <=> Glucosylceramide + D-Galactose (R03355, EC 3.2.1.23). Catalysed by beta-galactosidase: lacZ.
- Lactosylceramide sulfate <=> Gangliotriaosylceramide-II3 sulfate. Gangliotriaosylceramide-II3 sulfate + H2O <=> Lactosylceramide sulfate + N-Acetyl-D-galactosamine (R12963, EC 3.2.1.52). Catalysed by hexosaminidase: BSY240_3717.
- Glutathione <=> Cys-Gly. Glutathione + H2O <=> Cys-Gly + L-Glutamate (R00494, EC 3.4.19.13). Catalysed by gamma-glutamyltranspeptidase / glutathione hydrolase: ggt (BSY240_4451).
- Cys-Gly <=> Glycine + L-Cysteine. Cys-Gly + H2O <=> L-Cysteine + Glycine (R00899, EC 3.4.11.1, 3.4.11.2). Catalysed by leucyl aminopeptidase: BSY240_1219, BSY240_2584; aminopeptidase N: pepN (BSY240_1363).
- Glutathione <=> (5-L-Glutamyl)-L-amino acid. Glutathione + L-Amino acid <=> Cys-Gly + (5-L-Glutamyl)-L-amino acid (R01262, EC 2.3.2.2). Catalysed by gamma-glutamyltranspeptidase / glutathione hydrolase: ggt.
- Glutathione <=> R-S-Glutathione. RX + Glutathione <=> Halide + R-S-Glutathione (R03522, EC 2.5.1.18). Catalysed by glutathione S-transferase: BSY240_1122, BSY240_1203, BSY240_1472, BSY240_1528, BSY240_2486, BSY240_3060, BSY240_3796, BSY240_4423, BSY240_4479.
- R-S-Glutathione <=> R-S-Cysteinylglycine. R-S-Glutathione + H2O <=> R-S-Cysteinylglycine + L-Glutamate (R03916, EC 2.3.2.2). Catalysed by gamma-glutamyltranspeptidase / glutathione hydrolase: ggt.
- R-S-Cysteinylglycine <=> S-Substituted L-cysteine. R-S-Cysteinylglycine + H2O <=> S-Substituted L-cysteine + Glycine (R04951, EC 3.4.11.1, 3.4.11.2). Catalysed by leucyl aminopeptidase: BSY240_1219, BSY240_2584; aminopeptidase N: pepN.
- Glutathione disulfide <=> Glutathione. 2 Glutathione + NADP+ <=> Glutathione disulfide + NADPH + H+ (R00115, EC 1.8.1.7). Catalysed by glutathione reductase (NADPH): gor (BSY240_338).
- Glutathione <=> 5-Oxoproline + Cys-Gly. Glutathione <=> Cys-Gly + 5-Oxoproline (R11861, EC 4.3.2.7). Catalysed by glutathione-specific gamma-glutamylcyclotransferase: BSY240_3201.
- Glutathione disulfide <=> Glutathione. Hydrogen peroxide + 2 Glutathione <=> Glutathione disulfide + 2 H2O (R00274, EC 1.11.1.9). Catalysed by glutathione peroxidase: BSY240_4351.
- Glutathione disulfide <=> Glutathione. 2 Glutathione + ROOH <=> Glutathione disulfide + H2O + ROH (R12578, EC 1.11.1.27). Catalysed by glutaredoxin/glutathione-dependent peroxiredoxin: BSY240_1646.
- L-Fucose <=> L-Fucono-1,5-lactone. L-Fucose + NAD+ <=> L-Fucono-1,5-lactone + NADH + H+ (R08926, EC 1.1.1.122). Catalysed by D-threo-aldose 1-dehydrogenase: BSY240_3031.
- Nitroalkane <=> Nitrite. Ethylnitronate + Oxygen + Reduced FMN <=> Acetaldehyde + Nitrite + FMN + H2O (R00025, EC 1.13.12.16). Catalysed by nitronate monooxygenase: BSY240_1620, BSY240_2352.
- Peptide <=> L-Proline. Peptide + H2O <=> L-Proline + Peptide (R00135, EC 3.4.11.5). Catalysed by proline iminopeptidase: pip (BSY240_1263).
- 4-Carboxy-4-hydroxy-2-oxoadipate <=> Oxaloacetate. 4-Carboxy-4-hydroxy-2-oxoadipate <=> Oxaloacetate + Pyruvate (R00350, EC 4.1.3.17). Catalysed by 4-hydroxy-4-methyl-2-oxoglutarate aldolase: BSY240_4731.
- 4-Hydroxy-2-oxoglutarate <=> Glyoxylate. 4-Hydroxy-2-oxoglutarate <=> Pyruvate + Glyoxylate (R00470, EC 4.1.3.42). Catalysed by 2-dehydro-3-deoxyphosphogluconate aldolase / (4S)-4-hydroxy-2-oxoglutarate aldolase: eda.
- L-Asparagine <=> L-Aspartate. L-Asparagine + H2O <=> L-Aspartate + Ammonia (R00485, EC 3.5.1.1). Catalysed by L-asparaginase: BSY240_3149.
- Formamide <=> Ammonia. Formamide + H2O <=> Formate + Ammonia (R00524, EC 3.5.1.49). Catalysed by formamidase: BSY240_638.
- L-Asparagine <=> L-Aspartate. ATP + L-Aspartate + L-Glutamine + H2O <=> AMP + Diphosphate + L-Asparagine + L-Glutamate (R00578, EC 6.3.5.4). Catalysed by asparagine synthase (glutamine-hydrolysing): asnB (BSY240_2593), asnB (BSY240_4569), asnB (BSY240_4583).
- ITP <=> IMP. ITP + H2O <=> IMP + Diphosphate (R00720, EC 3.6.1.66). Catalysed by XTP/dITP diphosphohydrolase: rdgB; nucleoside triphosphate diphosphatase: BSY240_669.
- ITP <=> IDP. ATP + IDP <=> ADP + ITP (R00722, EC 2.7.4.6). Catalysed by nucleoside-diphosphate kinase: BSY240_1210.
- Ethanol <=> Acetaldehyde. Ethanol + NADP+ <=> Acetaldehyde + NADPH + H+ (R00746, EC 1.1.1.2). Catalysed by alcohol dehydrogenase (NADP+): BSY240_4210.
- Ethanol <=> Acetaldehyde. Ethanol + NAD+ <=> Acetaldehyde + NADH + H+ (R00754, EC 1.1.1.1). Catalysed by alcohol dehydrogenase: BSY240_153; S-(hydroxymethyl)glutathione dehydrogenase / alcohol dehydrogenase: BSY240_476; alcohol dehydrogenase, propanol-preferring: BSY240_1869.
- Mannitol <=> D-Fructose. Mannitol + NAD+ <=> D-Fructose + NADH + H+ (R00868, EC 1.1.1.67). Catalysed by mannitol 2-dehydrogenase: BSY240_2752.
- D-Sorbitol <=> D-Fructose. D-Sorbitol + NAD+ <=> D-Fructose + NADH + H+ (R00875, EC 1.1.1.-). Catalysed by galactitol 2-dehydrogenase / sorbitol dehydrogenase: BSY240_2751.
- D-Ribose <=> D-Ribose 5-phosphate. ATP + D-Ribose <=> ADP + D-Ribose 5-phosphate (R01051, EC 2.7.1.15). Catalysed by ribokinase: BSY240_2400, BSY240_68.
- ADP-ribose <=> D-Ribose 5-phosphate. ADP-ribose + H2O <=> AMP + D-Ribose 5-phosphate (R01054, EC 3.6.1.13, 3.6.1.-). Catalysed by ADP-ribose diphosphatase: BSY240_559.
- O-Acetyl-L-homoserine <=> L-Homocysteine. O-Acetyl-L-homoserine + Hydrogen sulfide <=> L-Homocysteine + Acetate (R01287, EC 2.5.1.49). Catalysed by O-acetylhomoserine (thiol)-lyase: BSY240_1123.
- Acyl-[acyl-carrier protein] <=> trans-2,3-Dehydroacyl-[acyl-carrier protein]. Acyl-[acyl-carrier protein] + NADP+ <=> trans-2,3-Dehydroacyl-[acyl-carrier protein] + NADPH + H+ (R01404, EC 1.3.1.10). Catalysed by enoyl-[acyl-carrier protein] reductase I: BSY240_1673.
- 5-Methylcytosine <=> Thymine. 5-Methylcytosine + H2O <=> Thymine + Ammonia (R01411, EC 3.5.4.1). Catalysed by cytosine/creatinine deaminase: BSY240_16, BSY240_3358, BSY240_4461.
- 1,4-beta-D-Xylan <=> D-Xylose. D-Xylose + 1,4-beta-D-Xylan <=> 1,4-beta-D-Xylan + H2O (R01433, EC 3.2.1.37). Catalysed by xylan 1,4-beta-xylosidase: BSY240_472.
- D-Xylose <=> D-Xylonolactone. D-Xylose + NAD+ <=> D-Xylonolactone + NADH + H+ (R01429, EC 1.1.1.175). Catalysed by D-xylose 1-dehydrogenase: BSY240_4512.
- D-Xylonate <=> 2-Dehydro-3-deoxy-D-xylonate. D-Xylonate <=> 2-Dehydro-3-deoxy-D-xylonate + H2O (R02429, EC 4.2.1.82). Catalysed by xylonate dehydratase: BSY240_3376.
- D-Xylose <=> D-Xylulose (R01432, EC 5.3.1.5). Catalysed by xylose isomerase: xylA.
- Cob(I)alamin <=> Cobamide coenzyme. ATP + Cob(I)alamin <=> Triphosphate + Cobamide coenzyme (R01492, EC 2.5.1.17). Catalysed by cob(I)alamin adenosyltransferase: BSY240_3223; cob(I)alamin adenosyltransferase: cobO.
- Deoxycytidine <=> dCMP. dCMP + H2O <=> Deoxycytidine + Orthophosphate (R01664, EC 3.1.3.5, 3.1.3.89). Catalysed by 5'/3'-nucleotidase: surE; 5'-nucleotidase: BSY240_1279; 5'-nucleotidase / UDP-sugar diphosphatase: BSY240_3981.
- Pyridoxal <=> Pyridoxamine. Pyridoxamine + H2O + Oxygen <=> Pyridoxal + Ammonia + Hydrogen peroxide (R01710, EC 1.4.3.5). Catalysed by pyridoxamine 5'-phosphate oxidase: pdxH.
- Pyridoxal <=> Pyridoxine. Pyridoxine + Oxygen <=> Pyridoxal + Hydrogen peroxide (R01711, EC 1.4.3.5). Catalysed by pyridoxamine 5'-phosphate oxidase: pdxH.
